Cardiolipin Biosynthesis CL(18:0/18:0/18:0/16:1(9Z)) (SMP0093490, PW094511)

Organism: Rattus norvegicus
Category: Metabolic

Summary:
Cardiolipin (CL) is an important component of the inner mitochondrial membrane where it constitutes about 20% of the total lipid composition. It is essential for the optimal function of numerous enzymes that are involved in mitochondrial energy metabolism (Wikipedia). Cardiolipin biosynthesis occurs mainly in the mitochondria, but there also exists an alternative synthesis route for CDP-diacylglycerol that takes place in the endoplasmic reticulum. This second route may supplement this pathway. All membrane-localized enzymes are coloured dark green in the image. First, dihydroxyacetone phosphate (or glycerone phosphate) from glycolysis is used by the cytosolic enzyme glycerol-3-phosphate dehydrogenase [NAD(+)] to synthesize sn-glycerol 3-phosphate. Second, the mitochondrial outer membrane enzyme glycerol-3-phosphate acyltransferase esterifies an acyl-group to the sn-1 position of sn-glycerol 3-phosphate to form 1-acyl-sn-glycerol 3-phosphate (lysophosphatidic acid or LPA). Third, the enzyme 1-acyl-sn-glycerol-3-phosphate acyltransferase converts LPA into phosphatidic acid (PA or 1,2-diacyl-sn-glycerol 3-phosphate) by esterifying an acyl-group to the sn-2 position of the glycerol backbone. PA is then transferred to the inner mitochondrial membrane to continue cardiolipin synthesis. Fourth, magnesium-dependent phosphatidate cytidylyltransferase catalyzes the conversion of PA into CDP-diacylglycerol. Fifth, CDP-diacylglycerol--glycerol-3-phosphate 3-phosphatidyltransferase synthesizes phosphatidylglycerophosphate (PGP). Sixth, phosphatidylglycerophosphatase and protein-tyrosine phosphatase dephosphorylates PGP to form phosphatidylglycerol (PG). Last, cardiolipin synthase catalyzes the synthesis of cardiolipin by transferring a phosphatidyl group from a second CDP-diacylglycerol to PG. It requires a divalent metal cation cofactor.

Reactions and transport:
1. NADH + Dihydroxyacetone phosphate + Hydrogen Ion => NAD + Glycerol 3-phosphate; catalysed by Glycerol-3-phosphate dehydrogenase [NAD(+)], cytoplasmic (Gpd1l)
2. Stearoyl-CoA + Glycerol 3-phosphate => Coenzyme A + LPA(18:0/0:0); catalysed by Glycerol-3-phosphate acyltransferase 2, mitochondrial (Gpat2)
3. Stearoyl-CoA + LPA(18:0/0:0) => Coenzyme A + PA(18:0/18:0); catalysed by 1-acylglycerol-3-phosphate O-acyltransferase 1
4. Transport: PA(18:0/18:0) [Mitochondrial Outer Membrane] => PA(18:0/18:0) [Mitochondrial Inner Membrane]
5. Cytidine triphosphate + PA(18:0/18:0) => Pyrophosphate + CDP-DG(18:0/18:0); catalysed by Phosphatidate cytidylyltransferase (Cds2); EC 2.7.7.41
6. CDP-DG(18:0/18:0) + Glycerol 3-phosphate => Cytidine monophosphate + PGP(18:0/18:0); catalysed by CDP-diacylglycerol--glycerol-3-phosphate 3-phosphatidyltransferase (Pgs1); EC 2.7.8.5
7. Water + PGP(18:0/18:0) => PG(18:0/18:0) + Phosphate; catalysed by Phosphatidylglycerophosphatase and protein-tyrosine phosphatase 1 (Ptpmt1)
8. PG(18:0/18:0) + CDP-DG(18:0/16:1(9Z)) => Cytidine monophosphate + CL(18:0/18:0/18:0/16:1(9Z)); catalysed by Cardiolipin synthase (CMP-forming) (Crls1)

Linked pathways:
Glycolysis via Dihydroxyacetone phosphate

Proteins:
Phosphatidate cytidylyltransferase (Cds2, G3V8W2); Phosphatidylglycerophosphatase and protein-tyrosine phosphatase 1 (Ptpmt1, G3V7B6); CDP-diacylglycerol--glycerol-3-phosphate 3-phosphatidyltransferase (Pgs1, D4A5W8); Cardiolipin synthase (CMP-forming) (Crls1, Q5U2V5); Glycerol-3-phosphate dehydrogenase [NAD(+)] (Gpd1l, D3ZAP9); Glycerol-3-phosphate acyltransferase 2, mitochondrial (Gpat2, D3ZI76); 1-acylglycerol-3-phosphate O-acyltransferase 1

Metabolites:
CDP-DG(18:0/16:1(9Z)); CDP-DG(18:0/18:0); CL(18:0/18:0/18:0/16:1(9Z)); Coenzyme A; Cytidine monophosphate; Cytidine triphosphate; Dihydroxyacetone phosphate; Glycerol 3-phosphate; Hydrogen Ion; LPA(18:0/0:0); NAD; NADH; PA(18:0/18:0); PG(18:0/18:0); PGP(18:0/18:0); Phosphate; Pyrophosphate; Stearoyl-CoA; Water